Bisphenol degradation in Leifsonia xyli subsp. xyli (strain CTCB07)
Subsystem of Path2Models BMID000000141773, a genome-scale metabolic model of Leifsonia xyli subsp. xyli (strain CTCB07). It holds 1 reaction and 1 gene.
The model assigns no subsystems; reactions are grouped by the KEGG pathway of their KEGG reaction, so a group may be only a fragment of its pathway. Arrows are two-way because the pipeline did not curate directions.

reaction | equation | compartment | EC | gene rule | PMID
MNXR16972_i: R06891 | H(+) + NADH(2-) + 4'-hydroxyacetophenone <=> 4-(1-hydroxyethyl)phenol + NAD(+) | intracellular | 1.1.1.- | Lxx23600 | -